1155096.3 (emmamglass/PATHGENN): D-Glutamine and D-glutamate metabolism
Organism: Borrelia crocidurae str. Achema
4 reactions and 4 genes.
The model file names no subsystems; reactions are grouped by the subsystem or pathway that their identifiers have in BiGG, VMH, KEGG or MetaCyc, so a group may be only a fragment of its pathway.
The model names genes by KEGG entries, such as bcw:Q7M_833. These are probably homologs, not this organism's own genes.

- UDP-MurNAc + ATP + L-Alanine => UDP-N-acetylmuramoyl-L-alanine + ADP + Phosphate + H+ in the cytosol. UDP-N-acetylmuramate:L-alanine ligase (ADP-forming) (EC 6.3.2.8), encoded by bcw:Q7M_833.
- UDP-N-acetylmuramoyl-L-alanine + ATP + D-Glutamate => UDP-N-acetylmuramoyl-L-alanyl-D-glutamate + ADP + Phosphate + H+ in the cytosol. UDP-N-acetylmuramoyl-L-alanine:D-glutamate ligase(ADP-forming) (EC 6.3.2.9), encoded by bcw:Q7M_593.
- L-Glutamate <=> D-Glutamate in the cytosol. Glutamate Racemase (EC 5.1.1.3), encoded by bcw:Q7M_106.
- D-Glutamine + H2O => NH3 + D-Glutamate in the cytosol. D-Glutamine amidohydrolase (EC 3.5.1.2, 3.5.1.35, 3.5.1.38), encoded by hht:F506_08165.